Path2Models BMID000000142150: Glycerolipid metabolism
Organism: Deinococcus peraridilitoris (strain DSM 19664 / LMG 22246 / CIP 109416 / KR-200)
8 reactions and 9 genes.
The model assigns no subsystems; reactions are grouped by the KEGG pathway of their KEGG reaction, so a group may be only a fragment of its pathway. Arrows are two-way because the pipeline did not curate directions.

1. UDPglucose:1,2-diacylglycerol 3-D-glucosyltransferase, EC 2.4.1.157
   H(+) + UDP + 3-D-Glucosyl-1,2-diacylglycerol <=> UDP-D-glucose(2-) + 1,2-diacyl-sn-glycerol  (intracellular)
   Genes: Deipe_1761

2. ATP:1,2-diacylglycerol 3-phosphotransferase, EC 2.7.1.107
   H(+) + a 1,2-diacylglycerol-3-phosphate + ADP <=> ATP + 1,2-diacyl-sn-glycerol  (intracellular)
   Genes: Deipe_0241

3. 1,2-diacyl-sn-glycerol 3-phosphate phosphohydrolase, EC 3.1.3.4, 3.1.3.81
   1,2-diacyl-sn-glycerol + phosphate <=> a 1,2-diacylglycerol-3-phosphate + H2O  (intracellular)
   Genes: Deipe_0241

4. acyl-CoA:1-acyl-sn-glycerol-3-phosphate 2-O-acyltransferase, EC 2.3.1.51
   a 1,2-diacylglycerol-3-phosphate + CoA <=> 1-acyl-sn-glycerol 3-phosphate + acyl-CoA  (intracellular)
   Genes: Deipe_1850 or Deipe_2804

5. acyl-CoA:sn-glycerol-3-phosphate 1-O-acyltransferase, EC 2.3.1.15
   CoA + 1-acyl-sn-glycerol 3-phosphate <=> acyl-CoA + sn-glycerol 3-phosphate(2-)  (intracellular)
   Genes: Deipe_0893 or Deipe_3071

6. ATP:glycerol 3-phosphotransferase, EC 2.7.1.30
   H(+) + sn-glycerol 3-phosphate(2-) + ADP <=> ATP + alditol  (intracellular)
   Genes: Deipe_2528

7. sn-glycerol-3-phosphate phosphohydrolase, EC 3.1.3.21
   H2O + sn-glycerol 3-phosphate(2-) <=> alditol + phosphate  (intracellular)
   Genes: Deipe_2528

8. Digalactosyl-diacylglycerol galactohydrolase, EC 3.2.1.22
   3-[alpha-D-galactosyl-(1->6)-beta-D-galactosyl]-1,2-diacyl-sn-glycerol + H2O <=> D-galactopyranose + 1,2-diacyl-3-beta-D-galactosyl-sn-glycerol  (intracellular)
   Genes: Deipe_0042 or Deipe_1344